Fructose and mannose metabolism in Faecalibacterium prausnitzii 3 (metagenomic species pangenome msp_0388)
Subsystem of Gut microbiome atlas model msp_0388, a genome-scale metabolic model of Faecalibacterium prausnitzii 3 (metagenomic species pangenome msp_0388). It holds 7 reactions.
The model file names no subsystems; reactions are grouped by the subsystem or pathway that their identifiers have in BiGG, VMH, KEGG or MetaCyc, so a group may be only a fragment of its pathway.

1. GDPmannose 4,6-hydro-lyase, EC 4.2.1.47
   GDP-mannose -> H2O + GDP-4-dehydro-D-rhamnose  (cytosol)

2. GDP-L-fucose:NADP+ 4-oxidoreductase (3,5-epimerizing), EC 1.1.1.271
   NADPH + H+ + GDP-4-dehydro-D-rhamnose -> NADP + GDP-L-fucose  (cytosol)

3. ATP:D-glucose 6-phosphotransferase, EC 2.7.1.1, 2.7.1.7
   ATP + D-Mannose -> ADP + D-mannose-6-phosphate  (cytosol)

4. Protein-N(pai)-phosphohistidine:sugar N(pai)-phosphotransferase, EC 2.7.1.69
   H+ + D-Mannose + Protein N-pros-phosphohistidine -> D-mannose-6-phosphate + Protein histidine  (cytosol)

5. Protein-N(pai)-phosphohistidine:sugar N(pai)-phosphotransferase, EC 2.7.1.69
   H+ + D-Fructose + Protein N-pros-phosphohistidine -> D-fructose-1-phosphate + Protein histidine  (cytosol)

6. ATP:D-fructose-1-phosphate 6-phosphotransferase, EC 2.7.1.56
   ATP + D-fructose-1-phosphate -> ADP + D-fructose-1,6-bisphosphate  (cytosol)

7. D-Fructose 1-phosphate D-glyceraldehyde-3-phosphate-lyase, EC 4.1.2.13
   D-fructose-1-phosphate -> Glycerone-phosphate + D-Glyceraldehyde  (cytosol)